Transport in Ligilactobacillus salivarius str. Ren
Subsystem of Lactobacillus salivarius str. Ren (Tjmoutinho/Lactobacillus), a genome-scale metabolic model of Ligilactobacillus salivarius str. Ren. It holds 97 reactions and 63 genes.
The model file names no subsystems; reactions are grouped by the subsystem or pathway that their identifiers have in BiGG, VMH, KEGG or MetaCyc, so a group may be only a fragment of its pathway.

1. hydrogenase (ubiquinone-8: 2 protons) (rxn10118_c), EC 1.18.99.1
   2 H+ [cytosol] + H2 [cytosol] + Ubiquinone-8 [cytosol] → 2 H+ [extracellular] + Ubiquinol-8 [cytosol]
   Genes: 1194971_._3_._peg_._979

2. L-methionine R-oxide transport via ABC system (rxn05614_c)
   H2O [cytosol] + ATP [cytosol] + L-methionine R-oxide [extracellular] → ADP [cytosol] + Phosphate [cytosol] + H+ [cytosol] + L-methionine R-oxide [cytosol]
   Genes: (1194971_._3_._peg_._138 or 1194971_._3_._peg_._150) and (1194971_._3_._peg_._140 or 1194971_._3_._peg_._149)

3. Lead (Pb+2) ABC transporter (rxn10344_c)
   H2O [cytosol] + ATP [cytosol] + Pb [cytosol] → ADP [cytosol] + Phosphate [cytosol] + H+ [cytosol] + Pb [extracellular]
   Genes: 1194971_._3_._peg_._1574 or 1194971_._3_._peg_._171

4. glycine transport in/out via proton symport (rxn05582_c), EC 2.A.3.1.-
   Glycine [extracellular] + H+ [extracellular] ⇌ Glycine [cytosol] + H+ [cytosol]
   Genes: 1194971_._3_._peg_._449

5. oligopeptide-transporting ATPase (rxn05542_c), EC 3.6.3.23, 3.A.1.5.-
   H2O [cytosol] + ATP [cytosol] + L-alanylglycine [extracellular] → ADP [cytosol] + Phosphate [cytosol] + H+ [cytosol] + L-alanylglycine [cytosol]
   Genes: 1194971_._3_._peg_._1630 or 1194971_._3_._peg_._1632 or 1194971_._3_._peg_._1631 or (1194971_._3_._peg_._1634 or 1194971_._3_._peg_._1654 or 1194971_._3_._peg_._1765)

6. Dipeptide transport via ABC system (ala-thr) (rxn05545_c), EC 3.A.1.5.-
   H2O [cytosol] + ATP [cytosol] + ala-L-Thr-L [extracellular] → ADP [cytosol] + Phosphate [cytosol] + H+ [cytosol] + ala-L-Thr-L [cytosol]
   Genes: 1194971_._3_._peg_._1630 or 1194971_._3_._peg_._1632 or 1194971_._3_._peg_._1631 or (1194971_._3_._peg_._1634 or 1194971_._3_._peg_._1654 or 1194971_._3_._peg_._1765)

7. Dipeptide transport via ABC system (ala-glu) (rxn05541_c), EC 3.A.1.5.-
   H2O [cytosol] + ATP [cytosol] + ala-L-glu-L [extracellular] → ADP [cytosol] + Phosphate [cytosol] + H+ [cytosol] + ala-L-glu-L [cytosol]
   Genes: 1194971_._3_._peg_._1630 or 1194971_._3_._peg_._1632 or 1194971_._3_._peg_._1631 or (1194971_._3_._peg_._1634 or 1194971_._3_._peg_._1654 or 1194971_._3_._peg_._1765)

8. salicin transport via PEP:Pyr PTS (rxn05647_c)
   Phosphoenolpyruvate [cytosol] + Salicin [extracellular] ⇌ Pyruvate [cytosol] + Salicin-6P [cytosol]
   Genes: 1194971_._3_._peg_._1828 and 1194971_._3_._peg_._1828 and 1194971_._3_._peg_._1828 and 1194971_._3_._peg_._401

9. D-glucosamine transport via PEP:Pyr PTS (rxn05569_c)
   Phosphoenolpyruvate [cytosol] + GLUM [extracellular] ⇌ Pyruvate [cytosol] + D-Glucosamine phosphate [cytosol]
   Genes: 1194971_._3_._peg_._401

10. D-fructose transport via PEP:Pyr PTS (rxn05560_c)
   Phosphoenolpyruvate [cytosol] + D-Fructose [extracellular] ⇌ Pyruvate [cytosol] + D-fructose-1-phosphate [cytosol]
   Genes: 1194971_._3_._peg_._166 and 1194971_._3_._peg_._166 and 1194971_._3_._peg_._166 and 1194971_._3_._peg_._401

11. mannitol transport via PEP:Pyr PTS (rxn05617_c)
   Phosphoenolpyruvate [cytosol] + D-Mannitol [extracellular] ⇌ Pyruvate [cytosol] + D-mannitol-1-phosphate [cytosol]
   Genes: 1194971_._3_._peg_._1551 and 1194971_._3_._peg_._1552 and 1194971_._3_._peg_._1552 and 1194971_._3_._peg_._401

12. maltose transport via PEP:Pyr PTS (rxn05607_c)
   Phosphoenolpyruvate [cytosol] + Maltose [extracellular] ⇌ Pyruvate [cytosol] + maltose-6-phosphate [cytosol]
   Genes: 1194971_._3_._peg_._401

13. sucrose transport via PEP:Pyr PTS (rxn05655_c)
   Phosphoenolpyruvate [cytosol] + Sucrose [extracellular] ⇌ Pyruvate [cytosol] + 6-Phosphosucrose [cytosol]
   Genes: 1194971_._3_._peg_._401 and 1194971_._3_._peg_._71 and 1194971_._3_._peg_._71

14. Galactitol transport via PEP:Pyr PTS (rxn05567_c)
   Phosphoenolpyruvate [cytosol] + Dulcose [extracellular] ⇌ Pyruvate [cytosol] + Galactitol 1-phosphate [cytosol]
   Genes: (1194971_._3_._peg_._1851 or 1194971_._3_._peg_._731) and 1194971_._3_._peg_._1849 and 1194971_._3_._peg_._1850 and 1194971_._3_._peg_._401

15. N-Acetyl-D-glucosamine transport via PEP:Pyr PTS (rxn05485_c)
   Phosphoenolpyruvate [cytosol] + N-Acetyl-D-glucosamine [extracellular] ⇌ Pyruvate [cytosol] + N-Acetyl-D-glucosamine 6-phosphate [cytosol]
   Genes: 1194971_._3_._peg_._401

16. arbutin transport via PEP:Pyr PTS (rxn05501_c)
   Phosphoenolpyruvate [cytosol] + Ursin [extracellular] ⇌ Pyruvate [cytosol] + Arbutin-6P [cytosol]
   Genes: 1194971_._3_._peg_._1828 and 1194971_._3_._peg_._1828 and 1194971_._3_._peg_._1828 and 1194971_._3_._peg_._401

17. D-sorbitol transport via PEP:Pyr PTS (rxn10184_c)
   Phosphoenolpyruvate [cytosol] + Sorbitol [extracellular] ⇌ Pyruvate [cytosol] + Sorbitol 6-phosphate [cytosol]
   Genes: (1194971_._3_._peg_._1093 or 1194971_._3_._peg_._1780) and 1194971_._3_._peg_._401

18. D-mannose transport via PEP:Pyr PTS (rxn05610_c)
   Phosphoenolpyruvate [cytosol] + D-Mannose [extracellular] ⇌ Pyruvate [cytosol] + D-mannose-6-phosphate [cytosol]
   Genes: (1194971_._3_._peg_._100 or 1194971_._3_._peg_._664) or ((1194971_._3_._peg_._1648 or 1194971_._3_._peg_._662 or 1194971_._3_._peg_._98) and (1194971_._3_._peg_._662 or 1194971_._3_._peg_._98) and (1194971_._3_._peg_._663 or 1194971_._3_._peg_._99) and 1194971_._3_._peg_._401)

19. D-glucose transport via PEP:Pyr PTS (rxn05226_c)
   D-Glucose [extracellular] + Phosphoenolpyruvate [cytosol] ⇌ Pyruvate [cytosol] + D-glucose-6-phosphate [cytosol]
   Genes: 1194971_._3_._peg_._401

20. trehalose transport via PEP:Pyr PTS (rxn02005_c)
   Phosphoenolpyruvate [cytosol] + TRHL [extracellular] ⇌ Pyruvate [cytosol] + Trehalose 6-phosphate [cytosol]
   Genes: 1194971_._3_._peg_._1438 and 1194971_._3_._peg_._1438 and 1194971_._3_._peg_._401

21. cellobiose transport via PEP:Pyr PTS (rxn05518_c)
   Phosphoenolpyruvate [cytosol] + CELB [extracellular] ⇌ Pyruvate [cytosol] + cellobiose 6-phoshate [cytosol]
   Genes: 1194971_._3_._peg_._866

22. Cadmium-translocating P-type ATPase (rxn05516_c), EC 3.6.3.3, 3.6.3.46, 3.A.3.-.-
   H2O [cytosol] + ATP [cytosol] + Cd2+ [cytosol] → ADP [cytosol] + Phosphate [cytosol] + H+ [cytosol] + Cd2+ [extracellular]
   Genes: 1194971_._3_._peg_._1574 or 1194971_._3_._peg_._171

23. H2Ot5 (rxn05319_c)
   H2O [cytosol] → H2O [extracellular]

24. Na+/glutamate symport (rxn05298_c)
   L-Glutamate [extracellular] + Na+ [extracellular] ⇌ L-Glutamate [cytosol] + Na+ [cytosol]
   Genes: 1194971_._3_._peg_._1090

25. glycerol-3-phosphate transport in via proton symport (rxn05578_c)
   H+ [extracellular] + Glycerol-3-phosphate [extracellular] ⇌ H+ [cytosol] + Glycerol-3-phosphate [cytosol]
   Genes: 1194971_._3_._peg_._53

26. oligopeptide-transporting ATPase (rxn05539_c), EC 3.6.3.23, 3.A.1.5.-
   H2O [cytosol] + ATP [cytosol] + Cys-Gly [extracellular] → ADP [cytosol] + Phosphate [cytosol] + H+ [cytosol] + Cys-Gly [cytosol]
   Genes: 1194971_._3_._peg_._1630 or 1194971_._3_._peg_._1632 or 1194971_._3_._peg_._1631 or (1194971_._3_._peg_._1634 or 1194971_._3_._peg_._1654 or 1194971_._3_._peg_._1765)

27. Ammonia transport via diffusion (rxn05466_c)
   NH3 [extracellular] ⇌ NH3 [cytosol]
   Genes: 1194971_._3_._peg_._246

28. oligopeptide-transporting ATPase (rxn05535_c), EC 3.6.3.23, 3.A.1.5.-
   H2O [cytosol] + ATP [cytosol] + Gly-Met [extracellular] → ADP [cytosol] + Phosphate [cytosol] + H+ [cytosol] + Gly-Met [cytosol]
   Genes: 1194971_._3_._peg_._1630 or 1194971_._3_._peg_._1632 or 1194971_._3_._peg_._1631 or (1194971_._3_._peg_._1634 or 1194971_._3_._peg_._1654 or 1194971_._3_._peg_._1765)

29. phosphate-transporting ATPase (rxn05145_c), EC 3.6.3.27, 3.A.1.7.-, 7.3.2.1
   H2O [cytosol] + ATP [cytosol] + Phosphate [extracellular] ⇌ ADP [cytosol] + 2 Phosphate [cytosol] + H+ [cytosol]
   Genes: (1194971_._3_._peg_._415 or 1194971_._3_._peg_._416) and 1194971_._3_._peg_._412 and 1194971_._3_._peg_._413 and 1194971_._3_._peg_._414

30. nonpolar-amino-acid-transporting ATPase (rxn05219_c), EC 3.6.3.22
   H2O [cytosol] + ATP [cytosol] + L-Methionine [extracellular] → ADP [cytosol] + Phosphate [cytosol] + L-Methionine [cytosol] + H+ [cytosol]
   Genes: (1194971_._3_._peg_._138 or 1194971_._3_._peg_._150) and (1194971_._3_._peg_._140 or 1194971_._3_._peg_._149)

31. cytochrome oxidase bo3 (ubiquinol-8: 2.5 protons) (rxn10113_c)
   0.5 O2 [cytosol] + 2.5 H+ [cytosol] + Ubiquinol-8 [cytosol] → H2O [cytosol] + 2.5 H+ [extracellular] + Ubiquinone-8 [cytosol]
   Genes: 1194971_._3_._peg_._978 and 1194971_._3_._peg_._979

32. zinc transport via ABC system (rxn05150_c), EC 3.A.1.15.-, 7.2.2.s
   H2O [cytosol] + ATP [cytosol] + Zn2+ [extracellular] → ADP [cytosol] + Phosphate [cytosol] + Zn2+ [cytosol] + H+ [cytosol]
   Genes: 1194971_._3_._peg_._1522

33. oligopeptide-transporting ATPase (rxn05533_c), EC 3.6.3.23, 3.A.1.5.-
   H2O [cytosol] + ATP [cytosol] + ala-L-asp-L [extracellular] → ADP [cytosol] + Phosphate [cytosol] + H+ [cytosol] + ala-L-asp-L [cytosol]
   Genes: 1194971_._3_._peg_._1630 or 1194971_._3_._peg_._1632 or 1194971_._3_._peg_._1631 or (1194971_._3_._peg_._1634 or 1194971_._3_._peg_._1654 or 1194971_._3_._peg_._1765)

34. NADH dehydrogenase (demethylmenaquinone-8 & 2.8 protons) (rxn10124_c), EC 1.6.5.3
   NADH [cytosol] + 3.8 H+ [cytosol] + 2-Demethylmenaquinone 8 [cytosol] ⇌ NAD [cytosol] + 2.8 H+ [extracellular] + 2-Demethylmenaquinol 8 [cytosol]
   Genes: 1194971_._3_._peg_._1560

35. Gly-Phe ABC transporters (rxn12850_c), EC 3.A.1.5.-
   H2O [cytosol] + ATP [cytosol] + Gly-Phe [extracellular] → ADP [cytosol] + Phosphate [cytosol] + H+ [cytosol] + Gly-Phe [cytosol]
   Genes: 1194971_._3_._peg_._1630 or 1194971_._3_._peg_._1632 or 1194971_._3_._peg_._1631 or (1194971_._3_._peg_._1634 or 1194971_._3_._peg_._1654 or 1194971_._3_._peg_._1765)

36. D-serine transport via proton symport (rxn05649_c), EC 2.A.3.1.-
   H+ [extracellular] + D-Serine [extracellular] ⇌ H+ [cytosol] + D-Serine [cytosol]
   Genes: 1194971_._3_._peg_._449

37. SERt2 (rxn05307_c), EC 2.A.42.-.-
   L-Serine [extracellular] + H+ [extracellular] ⇌ L-Serine [cytosol] + H+ [cytosol]
   Genes: 1194971_._3_._peg_._449

38. D-methionine transport via ABC system (rxn05183_c), EC 7.4.2.j
   H2O [cytosol] + ATP [cytosol] + D-Methionine [extracellular] → ADP [cytosol] + Phosphate [cytosol] + H+ [cytosol] + D-Methionine [cytosol]
   Genes: (1194971_._3_._peg_._138 or 1194971_._3_._peg_._150) and (1194971_._3_._peg_._140 or 1194971_._3_._peg_._149)

39. Butyro-betaine ABC transport (rxn05193_c)
   H2O [cytosol] + ATP [cytosol] + Butyro-betaine [extracellular] → ADP [cytosol] + Phosphate [cytosol] + H+ [cytosol] + Butyro-betaine [cytosol]
   Genes: 1194971_._3_._peg_._1903 and 1194971_._3_._peg_._1903 and 1194971_._3_._peg_._1904

40. Gly-Cys ABC transporters (rxn12848_c), EC 3.A.1.5.-
   H2O [cytosol] + ATP [cytosol] + Gly-Cys [extracellular] → ADP [cytosol] + Phosphate [cytosol] + H+ [cytosol] + Gly-Cys [cytosol]
   Genes: 1194971_._3_._peg_._1630 or 1194971_._3_._peg_._1632 or 1194971_._3_._peg_._1631 or (1194971_._3_._peg_._1634 or 1194971_._3_._peg_._1654 or 1194971_._3_._peg_._1765)

41. Xanthine ion-coupled transport (rxn05202_c), EC 2.A.40.-.-
   H+ [extracellular] + XAN [extracellular] ⇌ H+ [cytosol] + XAN [cytosol]
   Genes: 1194971_._3_._peg_._1246

42. NADH dehydrogenase (ubiquinone-8 & 3.5 protons) (rxn10122_c), EC 1.6.5.3
   NADH [cytosol] + 4.5 H+ [cytosol] + Ubiquinone-8 [cytosol] ⇌ NAD [cytosol] + 3.5 H+ [extracellular] + Ubiquinol-8 [cytosol]
   Genes: 1194971_._3_._peg_._1560

43. oligopeptide-transporting ATPase (rxn05547_c), EC 3.6.3.23, 3.A.1.5.-
   H2O [cytosol] + ATP [cytosol] + Gly-Gln [extracellular] → ADP [cytosol] + Phosphate [cytosol] + H+ [cytosol] + Gly-Gln [cytosol]
   Genes: 1194971_._3_._peg_._1630 or 1194971_._3_._peg_._1632 or 1194971_._3_._peg_._1631 or (1194971_._3_._peg_._1634 or 1194971_._3_._peg_._1654 or 1194971_._3_._peg_._1765)

44. riboflavin transport in via proton symport (rxn05645_c)
   H+ [extracellular] + Riboflavin [extracellular] ⇌ H+ [cytosol] + Riboflavin [cytosol]
   Genes: 1194971_._3_._peg_._886

45. D-alanine transport via proton symport (rxn05494_c), EC 2.A.3.1.-
   H+ [extracellular] + D-Alanine [extracellular] ⇌ H+ [cytosol] + D-Alanine [cytosol]
   Genes: 1194971_._3_._peg_._449 or 1194971_._3_._peg_._449

46. Na+/malate symporter (rxn05207_c)
   L-Malate [extracellular] + Na+ [extracellular] ⇌ L-Malate [cytosol] + Na+ [cytosol]
   Genes: 1194971_._3_._peg_._1263

47. Maltose permease MAL31 (rxn05605_c), EC 2.A.56.-.-
   H+ [extracellular] + L-Malate [extracellular] ⇌ H+ [cytosol] + L-Malate [cytosol]
   Genes: 1194971_._3_._peg_._1263

48. L-lysine reversible transport via proton symport (rxn09674_c)
   L-Lysine [extracellular] + H+ [extracellular] ⇌ L-Lysine [cytosol] + H+ [cytosol]
   Genes: 1194971_._3_._peg_._193

49. Glycine betaine transport via ABC system (rxn05181_c), EC 3.A.1.12.-
   H2O [cytosol] + ATP [cytosol] + BET [extracellular] → ADP [cytosol] + Phosphate [cytosol] + H+ [cytosol] + BET [cytosol]
   Genes: (1194971_._3_._peg_._1903 and 1194971_._3_._peg_._1903 and 1194971_._3_._peg_._1904) or 1194971_._3_._peg_._1904

50. Gly-Try ABC transporters (rxn12851_c), EC 3.A.1.5.-
   H2O [cytosol] + ATP [cytosol] + Gly-Tyr [extracellular] → ADP [cytosol] + Phosphate [cytosol] + H+ [cytosol] + Gly-Tyr [cytosol]
   Genes: 1194971_._3_._peg_._1630 or 1194971_._3_._peg_._1632 or 1194971_._3_._peg_._1631 or (1194971_._3_._peg_._1634 or 1194971_._3_._peg_._1654 or 1194971_._3_._peg_._1765)

51. ATP phosphohydrolase (ferric-ion-transporting) (rxn05195_c), EC 3.6.3.30, 7.2.2.e
   H2O [cytosol] + ATP [cytosol] + fe3 [extracellular] → ADP [cytosol] + Phosphate [cytosol] + H+ [cytosol] + fe3 [cytosol]

52. Proton sodium antiport (rxn05209_c)
   H+ [cytosol] + Na+ [extracellular] ⇌ H+ [extracellular] + Na+ [cytosol]
   Genes: 1194971_._3_._peg_._1462 or 1194971_._3_._peg_._1563 or (1194971_._3_._peg_._1563 and 1194971_._3_._peg_._880)

53. manganese transport in via proton symport (rxn05618_c), EC 2.A.55.-.-
   Mn2+ [extracellular] + H+ [extracellular] → Mn2+ [cytosol] + H+ [cytosol]
   Genes: 1194971_._3_._peg_._855

54. cobalt transport in/out via permease (no H+) (rxn10474_c)
   Co2+ [cytosol] ⇌ Co2+ [extracellular]
   Genes: 1194971_._3_._peg_._801

55. arsenobetaine transport in via ABC system (rxn05504_c)
   H2O [cytosol] + ATP [cytosol] + ARSENOBETAINE [extracellular] → ADP [cytosol] + Phosphate [cytosol] + H+ [cytosol] + ARSENOBETAINE [cytosol]
   Genes: 1194971_._3_._peg_._1903 and 1194971_._3_._peg_._1903 and 1194971_._3_._peg_._1904

56. L-methionine S-oxide transport via ABC system (rxn05613_c)
   H2O [cytosol] + ATP [cytosol] + L-Methionine S-oxide [extracellular] → ADP [cytosol] + Phosphate [cytosol] + H+ [cytosol] + L-Methionine S-oxide [cytosol]
   Genes: (1194971_._3_._peg_._138 or 1194971_._3_._peg_._150) and (1194971_._3_._peg_._140 or 1194971_._3_._peg_._149)

57. Transport of a-ketoglutarate, extracellular (rxn05493_c), EC 2.A.1.6.-
   2-Oxoglutarate [extracellular] + H+ [extracellular] ⇌ 2-Oxoglutarate [cytosol] + H+ [cytosol]
   Genes: 1194971_._3_._peg_._1263

58. Mercury (Hg+2) ABC transporter (rxn10343_c)
   H2O [cytosol] + ATP [cytosol] + Hg2+ [cytosol] → ADP [cytosol] + Phosphate [cytosol] + H+ [cytosol] + Hg2+ [extracellular]
   Genes: 1194971_._3_._peg_._1574 or 1194971_._3_._peg_._171

59. oligopeptide-transporting ATPase (rxn05544_c), EC 3.6.3.23, 3.A.1.5.-
   H2O [cytosol] + ATP [cytosol] + Ala-Leu [extracellular] → ADP [cytosol] + Phosphate [cytosol] + H+ [cytosol] + Ala-Leu [cytosol]
   Genes: 1194971_._3_._peg_._1630 or 1194971_._3_._peg_._1632 or 1194971_._3_._peg_._1631 or (1194971_._3_._peg_._1634 or 1194971_._3_._peg_._1654 or 1194971_._3_._peg_._1765)

60. oligopeptide-transporting ATPase (rxn05537_c), EC 3.6.3.23
   H2O [cytosol] + ATP [cytosol] + gly-asp-L [extracellular] → ADP [cytosol] + Phosphate [cytosol] + H+ [cytosol] + gly-asp-L [cytosol]
   Genes: 1194971_._3_._peg_._1630 or 1194971_._3_._peg_._1632 or 1194971_._3_._peg_._1631 or (1194971_._3_._peg_._1634 or 1194971_._3_._peg_._1654 or 1194971_._3_._peg_._1765)

61. Hypoxanthine ion-coupled transport (rxn05201_c)
   H+ [extracellular] + HYXN [extracellular] ⇌ H+ [cytosol] + HYXN [cytosol]
   Genes: 1194971_._3_._peg_._363

62. Crotono-betaine ABC transport (rxn05192_c)
   H2O [cytosol] + ATP [cytosol] + crotonobetaine [extracellular] → ADP [cytosol] + Phosphate [cytosol] + H+ [cytosol] + crotonobetaine [cytosol]
   Genes: 1194971_._3_._peg_._1903 and 1194971_._3_._peg_._1903 and 1194971_._3_._peg_._1904

63. Dipeptide transport via ABC system (gly-pro-L) (rxn05538_c), EC 3.A.1.5.-
   H2O [cytosol] + ATP [cytosol] + gly-pro-L [extracellular] → ADP [cytosol] + Phosphate [cytosol] + H+ [cytosol] + gly-pro-L [cytosol]
   Genes: 1194971_._3_._peg_._1630 or 1194971_._3_._peg_._1632 or 1194971_._3_._peg_._1631 or (1194971_._3_._peg_._1634 or 1194971_._3_._peg_._1654 or 1194971_._3_._peg_._1765)

64. Gly-Leu ABC transporters (rxn12849_c), EC 3.A.1.5.-
   H2O [cytosol] + ATP [cytosol] + Gly-Leu [extracellular] → ADP [cytosol] + Phosphate [cytosol] + H+ [cytosol] + Gly-Leu [cytosol]
   Genes: 1194971_._3_._peg_._1630 or 1194971_._3_._peg_._1632 or 1194971_._3_._peg_._1631 or (1194971_._3_._peg_._1634 or 1194971_._3_._peg_._1654 or 1194971_._3_._peg_._1765)

65. Biotin ABC transporter (rxn05223_c)
   H2O [cytosol] + ATP [cytosol] + BIOT [extracellular] → ADP [cytosol] + Phosphate [cytosol] + H+ [cytosol] + BIOT [cytosol]
   Genes: 1194971_._3_._peg_._79

66. O2 transport via diffusion (rxn05468_c)
   O2 [extracellular] ⇌ O2 [cytosol]

67. Dipeptide transport via ABC system (gly-glu) (rxn05534_c)
   H2O [cytosol] + ATP [cytosol] + gly-glu-L [extracellular] → ADP [cytosol] + Phosphate [cytosol] + H+ [cytosol] + gly-glu-L [cytosol]
   Genes: 1194971_._3_._peg_._1630 or 1194971_._3_._peg_._1632 or 1194971_._3_._peg_._1631 or (1194971_._3_._peg_._1634 or 1194971_._3_._peg_._1654 or 1194971_._3_._peg_._1765)

68. oligopeptide-transporting ATPase (rxn05540_c), EC 3.6.3.23, 3.A.1.5.-
   H2O [cytosol] + ATP [cytosol] + Ala-Gln [extracellular] → ADP [cytosol] + Phosphate [cytosol] + H+ [cytosol] + Ala-Gln [cytosol]
   Genes: 1194971_._3_._peg_._1630 or 1194971_._3_._peg_._1632 or 1194971_._3_._peg_._1631 or (1194971_._3_._peg_._1634 or 1194971_._3_._peg_._1654 or 1194971_._3_._peg_._1765)

69. Uracil permease (rxn05197_c), EC 2.A.40.-.-
   H+ [extracellular] + Uracil [extracellular] ⇌ H+ [cytosol] + Uracil [cytosol]
   Genes: 1194971_._3_._peg_._769

70. Dipeptide transport via ABC system (met-ala) (rxn05536_c), EC 3.A.1.5.-
   H2O [cytosol] + ATP [cytosol] + met-L-ala-L [extracellular] → ADP [cytosol] + Phosphate [cytosol] + H+ [cytosol] + met-L-ala-L [cytosol]
   Genes: 1194971_._3_._peg_._1630 or 1194971_._3_._peg_._1632 or 1194971_._3_._peg_._1631 or (1194971_._3_._peg_._1634 or 1194971_._3_._peg_._1654 or 1194971_._3_._peg_._1765)

71. Dipeptide transport via ABC system (gly-asn) (rxn05546_c), EC 3.A.1.5.-
   H2O [cytosol] + ATP [cytosol] + gly-asn-L [extracellular] → ADP [cytosol] + Phosphate [cytosol] + H+ [cytosol] + gly-asn-L [cytosol]
   Genes: 1194971_._3_._peg_._1630 or 1194971_._3_._peg_._1632 or 1194971_._3_._peg_._1631 or (1194971_._3_._peg_._1634 or 1194971_._3_._peg_._1654 or 1194971_._3_._peg_._1765)

72. Potassium uptake (rxn05206_c), EC 1.A.1.-.-
   K+ [extracellular] ⇌ K+ [cytosol]
   Genes: 1194971_._3_._peg_._479

73. oligopeptide-transporting ATPase (rxn05543_c), EC 3.6.3.23, 3.A.1.5.-
   H2O [cytosol] + ATP [cytosol] + Ala-His [extracellular] → ADP [cytosol] + Phosphate [cytosol] + H+ [cytosol] + Ala-His [cytosol]
   Genes: 1194971_._3_._peg_._1630 or 1194971_._3_._peg_._1632 or 1194971_._3_._peg_._1631 or (1194971_._3_._peg_._1634 or 1194971_._3_._peg_._1654 or 1194971_._3_._peg_._1765)

74. CO2 transporter via diffusion (rxn05467_c)
   CO2 [extracellular] ⇌ CO2 [cytosol]

75. Octadecanoate transport via proton symport (rxn10161_c)
   H+ [extracellular] + ocdca [extracellular] → H+ [cytosol] + ocdca [cytosol]

76. Branched chain amino acid:H+ symporter (Isoleucine) (rxn05244_c)
   H+ [extracellular] + L-Isoleucine [extracellular] → H+ [cytosol] + L-Isoleucine [cytosol]

77. Guanosine ion-coupled transport (rxn05204_c)
   H+ [extracellular] + Guanosine [extracellular] → H+ [cytosol] + Guanosine [cytosol]

78. L-valine transport in via proton symport (rxn05669_c)
   H+ [extracellular] + L-Valine [extracellular] → H+ [cytosol] + L-Valine [cytosol]

79. Menaquinone transport (rxn12664_c)
   Menaquinone 7 [extracellular] → Menaquinone 7 [cytosol]

80. L-tryptophan transport in via proton symport (rxn05663_c), EC 2.A.3.1.-
   L-Tryptophan [extracellular] + H+ [extracellular] → L-Tryptophan [cytosol] + H+ [cytosol]

81. CoA transporter (rxn10832_c)
   CoA [extracellular] → CoA [cytosol]

82. spermidine transport via ABC system (rxn05175_c), EC 3.6.3.31
   H2O [cytosol] + ATP [cytosol] + Spermidine [extracellular] → ADP [cytosol] + Phosphate [cytosol] + H+ [cytosol] + Spermidine [cytosol]

83. Heme transport via ABC system (rxn05148_c)
   H2O [cytosol] + ATP [cytosol] + Heme [extracellular] → ADP [cytosol] + Phosphate [cytosol] + Heme [cytosol] + H+ [cytosol]

84. sulfate transport in via proton symport (rxn05651_c), EC 2.A.53.-.-
   Sulfate [extracellular] + H+ [extracellular] → Sulfate [cytosol] + H+ [cytosol]

85. calcium transport in/out via proton antiporter (rxn05514_c), EC 2.A.19.-.-
   Ca2+ [extracellular] + H+ [cytosol] → Ca2+ [cytosol] + H+ [extracellular]

86. chlorideion transport out via diffusion (rxn10473_c)
   Cl- [extracellular] → Cl- [cytosol]

87. Thiamine transporter (rxn09657_c)
   H+ [extracellular] + Thiamin [extracellular] → H+ [cytosol] + Thiamin [cytosol]

88. ATP-dependent permease AUS1 (rxn12860_c)
   Lanosterol [extracellular] → Lanosterol [cytosol]

89. NADP transporter (rxn13360_c)
   NADP [extracellular] → NADP [cytosol]

90. Dephospho-CoA transporter (rxn13781_c)
   2 H+ [extracellular] + Dephospho-CoA [extracellular] → 2 H+ [cytosol] + Dephospho-CoA [cytosol]

91. folate transport via proton simport (rxn05255_c)
   H+ [extracellular] + Folate [extracellular] → H+ [cytosol] + Folate [cytosol]

92. Copper transport via ABC system (rxn10481_c)
   H2O [cytosol] + ATP [cytosol] + Cu2+ [extracellular] → ADP [cytosol] + Phosphate [cytosol] + Cu2+ [cytosol] + H+ [cytosol]
   Genes: 1194971_._3_._peg_._1574 or 1194971_._3_._peg_._1639 or 1194971_._3_._peg_._171 or 1194971_._3_._peg_._1723

93. Copper-transporting ATPase (rxn05528_c), EC 3.6.3.-, 3.6.3.4, 3.A.3.-.-
   H2O [cytosol] + ATP [cytosol] + Cu2+ [cytosol] → ADP [cytosol] + Phosphate [cytosol] + Cu2+ [extracellular] + H+ [cytosol]
   Genes: 1194971_._3_._peg_._1574 or 1194971_._3_._peg_._1639 or 1194971_._3_._peg_._171 or 1194971_._3_._peg_._1723

94. NADH dehydrogenase (menaquinone-8 & 2 protons) (rxn10123_c), EC 1.6.5.3
   NADH [cytosol] + 3 H+ [cytosol] + Menaquinone 8 [cytosol] → NAD [cytosol] + 2 H+ [extracellular] + Menaquinol 8 [cytosol]
   Genes: 1194971_._3_._peg_._1560

95. cytochrome oxidase bd (menaquinol-8: 2 protons) (rxn10806_c)
   0.5 O2 [cytosol] + 2 H+ [cytosol] + Menaquinol 8 [cytosol] → H2O [cytosol] + 2 H+ [extracellular] + Menaquinone 8 [cytosol]
   Genes: 1194971_._3_._peg_._979 or 1194971_._3_._peg_._978

96. Mg2+-importing ATPase (rxn10571_c), EC 3.6.3.2, 7.2.2.m
   H2O [cytosol] + ATP [cytosol] + Mg [extracellular] → ADP [cytosol] + Phosphate [cytosol] + H+ [cytosol] + Mg [cytosol]

97. magnesium transport in/out via permease (no H+) (rxn05616_c), EC 1.A.35.-.-
   Mg [cytosol] ⇌ Mg [extracellular]
   Genes: 1194971_._3_._peg_._801